One subsystem of iPSC_DA (opencobra/cobratoolbox), a genome-scale metabolic model of Homo sapiens: 8 reactions and 4 genes.

1. Biotinidase (Biotin), Extracellular, EC 3.5.1.12
   H2O + Biocytin → L-Lysine + Biotin  (extracellular space)
   Genes: BTD

2. Apocarboxylase Formation
   Apocarboxlase (No Lys Residue) + L-Lysine → H2O + H+ + Apoc-Lysine  (cytosol)

3. Holocarboxylase Synthestase (Biotin Protein Ligase)
   Apoc-Lysine + Biotinyl-5-Adenosine-5'-Monophosphate → H+ + AMP + Holocarboxylase (Biotin Covalent Bound To Lys Residue Of Apoc)  (cytosol)
   Genes: HLCS

4. Proteolysis of ApoC-Lys-Biotin
   H2O + Holocarboxylase (Biotin Covalent Bound To Lys Residue Of Apoc) → Apocarboxlase (No Lys Residue) + Biocytin  (cytosol)

5. Biotinidase (Biotin), EC 3.5.1.12
   H2O + Biocytin → L-Lysine + Biotin  (cytosol)
   Genes: BTD

6. Biotin-[Acetyl Coenzyme A-Carboxylase] Ligase, EC 6.2.1.11, 6.3.4.10, 6.3.4.11
   H+ + ATP + Biotin → Diphosphate + Biotinyl-5-Adenosine-5'-Monophosphate  (cytosol)
   Genes: HLCS

7. Biotin-Carboxyl-Carrier-Protein:Carbon-Dioxide Ligase (ADP-Forming)
   ATP + Bicarbonate + Holocarboxylase (Biotin Covalent Bound To Lys Residue Of Apoc) → ADP + Orthophosphate + Carboxybiotin-Carboxyl-Carrier  (cytosol)
   Genes: ACACB or ACACA

8. Carboxybiotin-Carboxyl-Carrier-Protein:Acetyl Coenzyme A Carboxytransferase
   H+ + Acetyl Coenzyme A + Carboxybiotin-Carboxyl-Carrier → Holocarboxylase (Biotin Covalent Bound To Lys Residue Of Apoc) + Malonyl Coenzyme A  (cytosol)
   Genes: ACACB or ACACA

Subsystem: Biotin metabolism